One subsystem of AGORA2 Actinomyces oris K20, a genome-scale metabolic model of Actinomyces oris K20, version 2.01: 5 reactions and 5 genes.

1. S-adenosylmethione:2-demthylmenaquinone methyltransferase (menaquinone 8)
   2-Demethylmenaquinone 8 + S-Adenosyl-L-methionine <=> S-Adenosyl-L-homocysteine + proton + Menaquinone 8  (cytosol)
   Genes: 871541.3.1585.peg

2. isochorismate synthase, EC 5.4.99.6
   chorismate <=> Isochorismate  (cytosol)
   Genes: 871541.3.1008.peg

3. 2-succinyl-5-enolpyruvyl-6-hydroxy-3-cyclohexene-1-carboxylic-acid synthase, EC 2.2.1.9
   2-Oxoglutarate + proton + Isochorismate => 2-Succinyl-5-enolpyruvyl-6-hydroxy-3-cyclohexene-1-carboxylate + Carbon dioxide  (cytosol)
   Genes: 871541.3.997.peg

4. o-succinylbenzoate-CoA ligase, EC 6.2.1.26
   ATP + Coenzyme A + o-Succinylbenzoate => AMP + Diphosphate + O-Succinylbenzoyl-CoA  (cytosol)
   Genes: 871541.3.974.peg

5. naphthoate synthase, EC 4.1.3.36
   O-Succinylbenzoyl-CoA => Coenzyme A + 1,4-Dihydroxy-2-naphthoate  (cytosol)
   Genes: 871541.3.981.peg

Subsystem: Ubiquinone and other terpenoid-quinone biosynthesis